One subsystem of 709_or_mb1_mdr_rdr_dp_mb2_lib_bz_fix (emmaatlls/git_repository_emma), a genome-scale metabolic model of an organism or community that the file does not name: 3 reactions and 1 gene.
The model file names no subsystems; reactions are grouped by the subsystem or pathway that their identifiers have in BiGG, VMH, KEGG or MetaCyc, so a group may be only a fragment of its pathway.

- H2O [cytosol] + 4 UDPglucose [cytosol] → Cellulose (n=4 repeating units) [periplasm] + 4 H+ [cytosol] + 4 UDP [cytosol]. Cellulose synthase  UDP forming, encoded by BFONLB_04177.
- Cellulose (n=4 repeating units) + H2O → 2 Cellobiose in the periplasm. Endo 1 4 D glucanase cellolose, no gene assigned.
- Cellobiose + H2O → 2 D-Glucose in the periplasm. Beta glucosidase  periplasmic, no gene assigned.

Subsystem: Cell Envelope Biosynthesis, Cellulose Metabolism